A KEGG organism pathway
Organism: Mycoplasmopsis synoviae ATCC 25204 (Prokaryotes > Bacteria > Mycoplasmatota > Mycoplasmopsis)
Projected from a reference pathway through KEGG orthologs, so not all of it need apply to this organism.
Only part of this genome's gene assignments is listed here.

## Reaction sequence 1 (genes listed for only part of it)
Step 1: L-Methionine => S-Adenosyl-L-methionine. Orthophosphate + Diphosphate + S-Adenosyl-L-methionine <=> ATP + L-Methionine + H2O (R00177, EC 2.5.1.6). Catalysed by S-adenosylmethionine synthetase: VY93_03340.
Step 2: S-Adenosyl-L-methionine => S-Adenosyl-L-homocysteine. S-Adenosyl-L-methionine + DNA cytosine <=> S-Adenosyl-L-homocysteine + 5-Methylcytosine in DNA (R04858, EC 2.1.1.37). Catalysed by DNA (cytosine-5)-methyltransferase 1: VY93_02380.
Step 3: S-Adenosyl-L-homocysteine => L-Homocysteine. Reaction R00192.
Step 4: L-Serine + L-Homocysteine => L-Cystathionine. Reaction R01290.

## Further reactions
Mercaptopyruvate => 3-Mercaptolactate. 3-Mercaptolactate + NAD+ <=> Mercaptopyruvate + NADH + H+ (R03104, EC 1.1.1.27). Catalysed by L-lactate dehydrogenase: VY93_02500.
L-Methionine S-oxide => L-Methionine. L-Methionine + Thioredoxin disulfide + H2O <=> L-Methionine S-oxide + Thioredoxin (R02025, EC 1.8.4.14). Catalysed by L-methionine (R)-S-oxide reductase: VY93_00630.

This pathway is Cysteine and methionine metabolism - Mycoplasmopsis synoviae ATCC 25204.
KEGG pathway mso00270
Class: Metabolism > Amino acid metabolism
